Metabolic pathways - Peromyscus leucopus (white-footed mouse) (part 9 of 15)
KEGG pathway pleu01100
Organism: Peromyscus leucopus (white-footed mouse) (Eukaryotes > Animals > Mammals > Rodents)
The steps and any description are KEGG's general ones. This genome's genes are matched to them by orthology.

## Further reactions
* Citrate <=> beta-Citryl-L-glutamate. ATP + Citrate + L-Glutamate <=> ADP + Orthophosphate + beta-Citryl-L-glutamate (R10677, EC 6.3.1.17). Catalysed by beta-citrylglutamate/N-acetylaspartylglutamate synthase: Rimklb (114683483).
* 3-Phospho-D-glyceroyl phosphate <=> 2,3-Bisphospho-D-glycerate (R01662, EC 5.4.2.4). Catalysed by bisphosphoglycerate/phosphoglycerate mutase: Bpgm.
* 2,3-Bisphospho-D-glycerate <=> 3-Phospho-D-glycerate. 2,3-Bisphospho-D-glycerate + Protein histidine <=> 3-Phospho-D-glycerate + Protein N(tau)-phospho-L-histidine (R01516, EC 5.4.2.11). Catalysed by bisphosphoglycerate/phosphoglycerate mutase: Bpgm.
* D-Ribulose 5-phosphate <=> D-Ribulose. ATP + D-Ribulose <=> ADP + D-Ribulose 5-phosphate (R01526, EC 2.7.1.47). Catalysed by D-ribulokinase: Fggy (114693767).
* GTP <=> GMP. GTP + H2O <=> GMP + Diphosphate (R00426, EC 3.6.1.9). Catalysed by ectonucleotide pyrophosphatase/phosphodiesterase family member 1/3: Enpp3, Enpp1.
* GMP <=> GDP. GDP + H2O <=> GMP + Orthophosphate (R00328, EC 3.6.1.5, 3.6.1.6). Catalysed by apyrase: Entpd3, Entpd8, Entpd1; ectonucleoside triphosphate diphosphohydrolase 5/6: Entpd5 (114698256), Entpd6 (114709545); soluble calcium-activated nucleotidase 1: Cant1 (114708956); ectonucleoside triphosphate diphosphohydrolase 4: Entpd4 (114702693).
* GDP <=> GTP. GTP + H2O <=> GDP + Orthophosphate (R00335, EC 3.6.1.5). Catalysed by apyrase: Entpd3, Entpd8, Entpd1.
* Guanosine 3'-diphosphate 5'-triphosphate <=> Guanosine 3',5'-bis(diphosphate). Guanosine 3'-diphosphate 5'-triphosphate + H2O <=> Guanosine 3',5'-bis(diphosphate) + Orthophosphate (R03409, EC 3.6.1.11). Catalysed by exopolyphosphatase: Prune1 (114683215).
* Guanosine 3',5'-bis(diphosphate) <=> GDP. Guanosine 3',5'-bis(diphosphate) + H2O <=> GDP + Diphosphate (R00336, EC 3.1.7.2). Catalysed by guanosine-3',5'-bis(diphosphate) 3'-pyrophosphohydrolase: Hddc3 (114696191).
* GDP <=> GTP. GTP + Pyruvate <=> GDP + Phosphoenolpyruvate (R00430, EC 2.7.1.40). Catalysed by pyruvate kinase: 114682541, Pkm; pyruvate kinase isozymes R/L: Pklr.
* GTP <=> 3',5'-Cyclic GMP. GTP <=> 3',5'-Cyclic GMP + Diphosphate (R00434, EC 4.6.1.1, 4.6.1.2). Catalysed by adenylate cyclase 1: Adcy1 (114693962); adenylate cyclase 2: Adcy2 (114696121); adenylate cyclase 3: Adcy3 (114697107); adenylate cyclase 4: Adcy4 (114708701); adenylate cyclase 5: Adcy5 (114704841); adenylate cyclase 6: Adcy6 (114708522); adenylate cyclase 7: Adcy7 (114708501); adenylate cyclase 8: Adcy8 (114697724); adenylate cyclase 9: Adcy9 (114710615); adenylate cyclase 10: Adcy10 (114689930); guanylate cyclase soluble subunit alpha: Gucy1a1 (114700497), Gucy1a2 (114709264); guanylate cyclase soluble subunit beta: 114693872, Gucy1b1 (114700496), 114703377; heat-stable enterotoxin receptor: Gucy2c (114695054); guanylate cyclase 2D/E: Gucy2d (114693159), 114698642; guanylate cyclase 2F: Gucy2f (114698298); atrial natriuretic peptide receptor 1: Npr1 (114707921); atrial natriuretic peptide receptor 2: Npr2 (114703201); guanylate cyclase 2G: 114697034.
* 3',5'-Cyclic GMP <=> GMP. 3',5'-Cyclic GMP + H2O <=> GMP (R01234, EC 3.1.4.17, 3.1.4.35). Catalysed by rod cGMP-specific 3',5'-cyclic phosphodiesterase subunit alpha: Pde6a (114707398); cGMP-inhibited 3',5'-cyclic phosphodiesterase B: Pde3b (114697604); dual 3',5'-cyclic-AMP and -GMP phosphodiesterase 11: Pde11a (114700814); calcium/calmodulin-dependent 3',5'-cyclic nucleotide phosphodiesterase: Pde1c (114689696), Pde1b (114696597), Pde1a (114703726); rod cGMP-specific 3',5'-cyclic phosphodiesterase subunit beta: Pde6b (114691836); cone cGMP-specific 3',5'-cyclic phosphodiesterase subunit alpha': Pde6c (114702424); retinal rod rhodopsin-sensitive cGMP 3',5'-cyclic phosphodiesterase subunit delta: Pde6d (114697878); retinal rod rhodopsin-sensitive cGMP 3',5'-cyclic phosphodiesterase subunit gamma: Pde6g (114680607); retinal cone rhodopsin-sensitive cGMP 3',5'-cyclic phosphodiesterase subunit gamma: Pde6h (114695057); high affinity cGMP-specific 3',5'-cyclic phosphodiesterase 9: Pde9a (114703997); cGMP-specific 3',5'-cyclic phosphodiesterase: Pde5a (114701373); cGMP-dependent 3',5'-cyclic phosphodiesterase: Pde2a (114698742); cAMP and cAMP-inhibited cGMP 3',5'-cyclic phosphodiesterase 10: Pde10a (114691355); cGMP-inhibited 3',5'-cyclic phosphodiesterase A: Pde3a (114695048).
* Guanine <=> GMP. GMP + Diphosphate <=> Guanine + 5-Phospho-alpha-D-ribose 1-diphosphate (R01229, EC 2.4.2.8). Catalysed by hypoxanthine phosphoribosyltransferase: Hprt1 (114705281).
* Xanthine <=> Xanthosine 5'-phosphate. Xanthosine 5'-phosphate + Diphosphate <=> Xanthine + 5-Phospho-alpha-D-ribose 1-diphosphate (R02142, EC 2.4.2.8). Catalysed by hypoxanthine phosphoribosyltransferase: Hprt1.
* Xanthosine 5'-phosphate <=> Xanthosine. Xanthosine 5'-phosphate + H2O <=> Xanthosine + Orthophosphate (R02719, EC 3.1.3.5). Catalysed by 5'-nucleotidase: Nt5c1a, Nt5m, 114692019, Nt5c2, 114703286, Nt5c; 5'-nucleotidase: Nt5e.
* Xanthosine <=> Xanthine. Xanthosine + Orthophosphate <=> Xanthine + alpha-D-Ribose 1-phosphate (R02297, EC 2.4.2.1). Catalysed by purine-nucleoside phosphorylase: Pnp.
* 1-Methylxanthine <=> 1,7-Dimethylxanthine. 1,7-Dimethylxanthine <=> 1-Methylxanthine (R07943, EC 1.14.14.1). Catalysed by cytochrome P450 family 1 subfamily A2: 114690345.
* 1,7-Dimethylxanthine <=> 5-Acetylamino-6-formylamino-3-methyluracil (R07940, EC 2.3.1.5). Catalysed by arylamine N-acetyltransferase: 114703125, 114703126, 114703138.
* 1,7-Dimethylxanthine <=> 1,7-Dimethyluric acid (R07945, EC 1.14.14.1). Catalysed by cytochrome P450 family 1 subfamily A2: 114690345.
* 1,7-Dimethylxanthine <=> 1,7-Dimethyluric acid. 1,7-Dimethylxanthine + Oxygen + H2O <=> 1,7-Dimethyluric acid + Hydrogen peroxide (R07977, EC 1.17.3.2). Catalysed by xanthine dehydrogenase/oxidase: Xdh.
* dGTP <=> dGMP. dGTP + H2O <=> dGMP + Diphosphate (R01855, EC 3.6.1.-). Catalysed by XTP/dITP diphosphohydrolase: Itpa (114699500).
* Deoxyguanosine <=> dGMP. ATP + Deoxyguanosine <=> ADP + dGMP (R01967, EC 2.7.1.113). Catalysed by deoxycitidine/deoxyadenosine/deoxyguanosine kinase: 114686564, 114688529, Dck (114706643); deoxyguanosine kinase: Dguok (114694407).
* Deoxyguanosine <=> dGMP. dGMP + H2O <=> Deoxyguanosine + Orthophosphate (R01968, EC 3.1.3.5, 3.1.3.89). Catalysed by 5'-nucleotidase: Nt5c1a, Nt5m, 114692019, Nt5c2, 114703286, Nt5c; 5'-deoxynucleotidase: Hddc2 (114692535), 114695970; 5'-nucleotidase: Nt5e.
* Deoxyguanosine <=> Guanine. Deoxyguanosine + Orthophosphate <=> Guanine + 2-Deoxy-D-ribose 1-phosphate (R01969, EC 2.4.2.1). Catalysed by purine-nucleoside phosphorylase: Pnp.
* Dihydrofolate <=> Folate. Dihydrofolate + NAD+ <=> Folate + NADH + H+ (R02235, EC 1.5.1.3). Catalysed by dihydrofolate reductase: 114682165.
* Folate <=> Tetrahydrofolate. Tetrahydrofolate + 2 NAD+ <=> Folate + 2 NADH + 2 H+ (R00937, EC 1.5.1.3). Catalysed by dihydrofolate reductase: 114682165.
* Tetrahydrofolate <=> 10-Formyltetrahydrofolate. 10-Formyltetrahydrofolate + NADP+ + H2O <=> Tetrahydrofolate + CO2 + NADPH + H+ (R00941, EC 1.5.1.6). Catalysed by formyltetrahydrofolate dehydrogenase: Aldh1l1 (114681208), Aldh1l2 (114702991).
* 5,10-Methylenetetrahydrofolate <=> 5-Methyltetrahydrofolate. 5-Methyltetrahydrofolate + NADP+ <=> 5,10-Methylenetetrahydrofolate + NADPH + H+ (R01224, EC 1.5.1.53). Catalysed by methylenetetrahydrofolate reductase (NADPH): Mthfr (114709673).
* Tetrahydrofolate <=> Folinic acid. Folinic acid + L-Glutamate <=> Tetrahydrofolate + N-Formyl-L-glutamate (R03189, EC 2.1.2.5). Catalysed by glutamate formiminotransferase / formiminotetrahydrofolate cyclodeaminase: Ftcd.
* Folinic acid <=> 5,10-Methenyltetrahydrofolate. ATP + Folinic acid + H+ <=> ADP + Orthophosphate + 5,10-Methenyltetrahydrofolate (R02301, EC 6.3.3.2). Catalysed by 5-formyltetrahydrofolate cyclo-ligase: Mthfs (114690938).
* 5,10-Methenyltetrahydrofolate <=> 5-Formiminotetrahydrofolate. 5-Formiminotetrahydrofolate + H+ <=> 5,10-Methenyltetrahydrofolate + Ammonia (R02302, EC 4.3.1.4). Catalysed by glutamate formiminotransferase / formiminotetrahydrofolate cyclodeaminase: Ftcd.
* Tetrahydrofolate <=> 10-Formyltetrahydrofolate. L-Methionyl-tRNA + 10-Formyltetrahydrofolate <=> Tetrahydrofolate + N-Formylmethionyl-tRNA (R03940, EC 2.1.2.9). Catalysed by methionyl-tRNA formyltransferase: Mtfmt (114691300).
* Tetrahydrofolate <=> 5,10-Methenyltetrahydrofolate. 5'-Phosphoribosylglycinamide + 5,10-Methenyltetrahydrofolate + H2O <=> 5'-Phosphoribosyl-N-formylglycinamide + Tetrahydrofolate (R04326, EC 2.1.2.2). Catalysed by phosphoribosylamine--glycine ligase / phosphoribosylglycinamide formyltransferase / phosphoribosylformylglycinamidine cyclo-ligase: Gart.
* Folate <=> Tetrahydrofolate. Tetrahydrofolate + 2 NADP+ <=> Folate + 2 NADPH + 2 H+ (R00940, EC 1.5.1.3). Catalysed by dihydrofolate reductase: 114682165.
* Dihydrofolate <=> Folate. Dihydrofolate + NADP+ <=> Folate + NADPH + H+ (R02236, EC 1.5.1.3). Catalysed by dihydrofolate reductase: 114682165.
* L-Methionine <=> 4-Methylthio-2-oxobutanoic acid. L-Methionine + H2O + Oxygen <=> 4-Methylthio-2-oxobutanoic acid + Ammonia + Hydrogen peroxide (R00648, EC 1.4.3.2). Catalysed by L-amino-acid oxidase: Il4i1, 114686459, 114704946.
* Methanethiol <=> Hydrogen sulfide. Methanethiol + Oxygen + H2O <=> Hydrogen sulfide + Formaldehyde + Hydrogen peroxide (R01851, EC 1.8.3.4). Catalysed by methanethiol oxidase: Selenbp1 (114683216).
* Thiosulfate <=> Sulfite. Thiosulfate + Cyanide ion <=> Sulfite + Thiocyanate (R01931, EC 2.8.1.1). Catalysed by thiosulfate/3-mercaptopyruvate sulfurtransferase: Mpst, Tst.
* ADP <=> AMP. ADP + H2O <=> AMP + Orthophosphate (R00122, EC 3.6.1.5). Catalysed by apyrase: Entpd3, Entpd8, Entpd1.
* AMP <=> Adenosine. ATP + Adenosine <=> ADP + AMP (R00185, EC 2.7.1.20). Catalysed by adenosine kinase: Adk (114700212).
* Adenosine <=> Adenine. Adenosine + Orthophosphate <=> Adenine + alpha-D-Ribose 1-phosphate (R01561, EC 2.4.2.1). Catalysed by purine-nucleoside phosphorylase: Pnp; purine-nucleoside/S-methyl-5'-thioadenosine phosphorylase / adenosine deaminase: Lacc1.
* AMP <=> Adenine. AMP + Diphosphate <=> Adenine + 5-Phospho-alpha-D-ribose 1-diphosphate (R00190, EC 2.4.2.7). Catalysed by adenine phosphoribosyltransferase: Aprt (114700976), 114700980.
* P1,P4-Bis(5'-adenosyl)tetraphosphate <=> ATP. P1,P4-Bis(5'-adenosyl)tetraphosphate + H2O <=> ATP + AMP (R00184, EC 3.6.1.17). Catalysed by bis(5'-nucleosidyl)-tetraphosphatase: Nudt2 (114703240).
* ATP <=> AMP. ATP + H2O <=> AMP + Diphosphate (R00087, EC 3.6.1.9). Catalysed by ectonucleotide pyrophosphatase/phosphodiesterase family member 1/3: Enpp3, Enpp1.
* ATP <=> 3',5'-Cyclic AMP. ATP <=> 3',5'-Cyclic AMP + Diphosphate (R00089, EC 4.6.1.1). Catalysed by adenylate cyclase 1: Adcy1; adenylate cyclase 2: Adcy2; adenylate cyclase 3: Adcy3; adenylate cyclase 4: Adcy4; adenylate cyclase 5: Adcy5; adenylate cyclase 6: Adcy6; adenylate cyclase 7: Adcy7; adenylate cyclase 8: Adcy8; adenylate cyclase 9: Adcy9; adenylate cyclase 10: Adcy10.
* 3',5'-Cyclic AMP <=> AMP. 3',5'-Cyclic AMP + H2O <=> AMP (R00191, EC 3.1.4.17, 3.1.4.53). Catalysed by cAMP-specific phosphodiesterase 4: Pde4c (114688965), Pde4a (114695215), Pde4d (114703980), Pde4b (114705529); cGMP-inhibited 3',5'-cyclic phosphodiesterase B: Pde3b; dual 3',5'-cyclic-AMP and -GMP phosphodiesterase 11: Pde11a; calcium/calmodulin-dependent 3',5'-cyclic nucleotide phosphodiesterase: Pde1c, Pde1b, Pde1a; cGMP-dependent 3',5'-cyclic phosphodiesterase: Pde2a; high affinity cAMP-specific 3',5'-cyclic phosphodiesterase 7: Pde7a (114690084); high affinity cAMP-specific and IBMX-insensitive 3',5'-cyclic phosphodiesterase 8: Pde8b (114694643), Pde8a (114696204); cAMP and cAMP-inhibited cGMP 3',5'-cyclic phosphodiesterase 10: Pde10a; cGMP-inhibited 3',5'-cyclic phosphodiesterase A: Pde3a.
* dATP <=> dADP. dATP + Pyruvate <=> dADP + Phosphoenolpyruvate (R01138, EC 2.7.1.40). Catalysed by pyruvate kinase: 114682541, Pkm; pyruvate kinase isozymes R/L: Pklr.
* dADP <=> dAMP. ATP + dAMP <=> ADP + dADP (R01547, EC 2.7.4.3). Catalysed by adenylate kinase: Ak2, 114687909, 114688819, Ak4, Ak5, Ak7, Ak8, Ak1; adenylate kinase: Ak6, 114709029; adenylate/nucleoside-diphosphate kinase: Ak9.
* dAMP <=> Deoxyadenosine. dAMP + H2O <=> Deoxyadenosine + Orthophosphate (R02088, EC 3.1.3.5, 3.1.3.89). Catalysed by 5'-nucleotidase: Nt5c1a, Nt5m, 114692019, Nt5c2, 114703286, Nt5c; 5'-deoxynucleotidase: Hddc2, 114695970; 5'-nucleotidase: Nt5e.
* Deoxyadenosine <=> Deoxyinosine. Deoxyadenosine + H2O <=> Deoxyinosine + Ammonia (R02556, EC 3.5.4.4). Catalysed by adenosine deaminase: Ada.
* Deoxyadenosine <=> Adenine. Deoxyadenosine + Orthophosphate <=> Adenine + 2-Deoxy-D-ribose 1-phosphate (R02557, EC 2.4.2.1). Catalysed by purine-nucleoside phosphorylase: Pnp.
* dAMP <=> Deoxyadenosine. ATP + Deoxyadenosine <=> ADP + dAMP (R02089, EC 2.7.1.76). Catalysed by deoxycitidine/deoxyadenosine/deoxyguanosine kinase: 114686564, 114688529, Dck.
* Sulfite <=> Sulfate. Sulfite + Oxygen + H2O <=> Sulfate + Hydrogen peroxide (R00533, EC 1.8.3.1). Catalysed by sulfite oxidase: Suox (114681774).
* Hydrogen sulfide <=> S-Sulfanylglutathione. Hydrogen sulfide + Glutathione + Quinone <=> S-Sulfanylglutathione + Hydroquinone (R11929, EC 1.8.5.8). Catalysed by eukaryotic sulfide quinone oxidoreductase: Sqor (114699614).
* S-Sulfanylglutathione <=> Sulfite. S-Sulfanylglutathione + Oxygen + H2O <=> Glutathione + Sulfite (R08678, EC 1.13.11.18). Catalysed by sulfur dioxygenase: Ethe1 (114709842).
* Cob(I)yrinate a,c diamide <=> Adenosyl cobyrinate a,c diamide. Cob(I)yrinate a,c diamide + ATP <=> Adenosyl cobyrinate a,c diamide + Triphosphate (R05220, EC 2.5.1.17). Catalysed by cob(I)alamin adenosyltransferase: Mmab.
* 1-(5'-Phosphoribosyl)-5-amino-4-imidazolecarboxamide <=> 5-Amino-4-imidazolecarboxyamide. 1-(5'-Phosphoribosyl)-5-amino-4-imidazolecarboxamide + Diphosphate <=> 5-Amino-4-imidazolecarboxyamide + 5-Phospho-alpha-D-ribose 1-diphosphate (R04378, EC 2.4.2.7). Catalysed by adenine phosphoribosyltransferase: Aprt, 114700980.
* Hypoxanthine <=> Deoxyinosine. Deoxyinosine + Orthophosphate <=> Hypoxanthine + 2-Deoxy-D-ribose 1-phosphate (R02748, EC 2.4.2.1). Catalysed by purine-nucleoside phosphorylase: Pnp.
* IMP <=> Hypoxanthine. IMP + Diphosphate <=> Hypoxanthine + 5-Phospho-alpha-D-ribose 1-diphosphate (R01132, EC 2.4.2.8). Catalysed by hypoxanthine phosphoribosyltransferase: Hprt1.
* IMP <=> GMP. IMP + Ammonia + NADP+ <=> GMP + NADPH + H+ (R01134, EC 1.7.1.7). Catalysed by GMP reductase: Gmpr (114692077), Gmpr2 (114708675).
* Dimethylallyl diphosphate <=> tRNA containing 6-isopentenyladenosine. Dimethylallyl diphosphate + tRNA adenine <=> Diphosphate + tRNA containing 6-isopentenyladenosine (R01122, EC 2.5.1.75). Catalysed by tRNA dimethylallyltransferase: Trit1 (114681150).
* 3-Methyl-2-oxobutanoic acid <=> [Dihydrolipoyllysine-residue (2-methylpropanoyl)transferase] S-(2-methylpropanoyl)dihydrolipoyllysine. 3-Methyl-2-oxobutanoic acid + Enzyme N6-(lipoyl)lysine <=> [Dihydrolipoyllysine-residue (2-methylpropanoyl)transferase] S-(2-methylpropanoyl)dihydrolipoyllysine + CO2 (R01701, EC 1.2.4.4). Catalysed by 2-oxoisovalerate dehydrogenase E1 component subunit alpha: Bckdha; 2-oxoisovalerate dehydrogenase E1 component subunit beta: Bckdhb.
* 2-Oxobutanoate <=> 2-(alpha-Hydroxypropyl)thiamine diphosphate. 2-Oxobutanoate + Thiamin diphosphate <=> 2-(alpha-Hydroxypropyl)thiamine diphosphate + CO2 (R10996, EC 1.2.4.4). Catalysed by 2-oxoisovalerate dehydrogenase E1 component subunit alpha: Bckdha; 2-oxoisovalerate dehydrogenase E1 component subunit beta: Bckdhb.
* 2-(alpha-Hydroxypropyl)thiamine diphosphate <=> Enzyme N6-(S-propyldihydrolipoyl)lysine. 2-(alpha-Hydroxypropyl)thiamine diphosphate + Enzyme N6-(lipoyl)lysine <=> Enzyme N6-(S-propyldihydrolipoyl)lysine + Thiamin diphosphate (R10997, EC 1.2.4.4). Catalysed by 2-oxoisovalerate dehydrogenase E1 component subunit alpha: Bckdha; 2-oxoisovalerate dehydrogenase E1 component subunit beta: Bckdhb.
* (S)-3-Methyl-2-oxopentanoic acid <=> [Dihydrolipoyllysine-residue (2-methylpropanoyl)transferase] S-(2-methylbutanoyl)dihydrolipoyllysine. (S)-3-Methyl-2-oxopentanoic acid + Enzyme N6-(lipoyl)lysine <=> [Dihydrolipoyllysine-residue (2-methylpropanoyl)transferase] S-(2-methylbutanoyl)dihydrolipoyllysine + CO2 (R04225, EC 1.2.4.4). Catalysed by 2-oxoisovalerate dehydrogenase E1 component subunit alpha: Bckdha; 2-oxoisovalerate dehydrogenase E1 component subunit beta: Bckdhb.
* (S)-2-Methylbutanoyl-CoA <=> [Dihydrolipoyllysine-residue (2-methylpropanoyl)transferase] S-(2-methylbutanoyl)dihydrolipoyllysine. (S)-2-Methylbutanoyl-CoA + Enzyme N6-(dihydrolipoyl)lysine <=> CoA + [Dihydrolipoyllysine-residue (2-methylpropanoyl)transferase] S-(2-methylbutanoyl)dihydrolipoyllysine (R03174, EC 2.3.1.168). Catalysed by 2-oxoisovalerate dehydrogenase E2 component (dihydrolipoyl transacylase): Dbt.
* D-Fructose <=> D-Fructose 6-phosphate. ATP + D-Fructose <=> ADP + D-Fructose 6-phosphate (R00760, EC 2.7.1.1). Catalysed by hexokinase: Hk3, Hk2, Hk1, Hkdc1.
* D-Fructose <=> D-Fructose 1-phosphate. ATP + D-Fructose <=> ADP + D-Fructose 1-phosphate (R00866, EC 2.7.1.3). Catalysed by ketohexokinase: Khk (114696665).
* D-Fructose 1-phosphate <=> Glycerone phosphate. D-Fructose 1-phosphate <=> Glycerone phosphate + D-Glyceraldehyde (R02568, EC 4.1.2.13). Catalysed by fructose-bisphosphate aldolase, class I: 114691320, Aldoc, 114693407, Aldob, Aldoa, 114704614.
* alpha-D-Glucose <=> beta-D-Glucose (R01602, EC 5.1.3.3). Catalysed by aldose 1-epimerase: Galm.
* beta-D-Glucose <=> beta-D-Glucose 6-phosphate. ATP + beta-D-Glucose <=> ADP + beta-D-Glucose 6-phosphate (R01600, EC 2.7.1.1, 2.7.1.2). Catalysed by hexokinase: Hk3, Hk2, Hk1, Hkdc1; glucokinase: Gck.
* beta-D-Glucose <=> beta-D-Glucose 6-phosphate. beta-D-Glucose + ADP <=> beta-D-Glucose 6-phosphate + AMP (R09086, EC 2.7.1.147). Catalysed by ADP-dependent glucokinase: Adpgk.
* alpha-D-Glucose <=> Dextrin. Dextrin + H2O <=> D-Glucose + Dextrin (R01791, EC 3.2.1.10, 3.2.1.3). Catalysed by sucrase-isomaltase: Si (114691704); maltase-glucoamylase: 114684450, 114684453.
* alpha-D-Glucose 6-phosphate <=> alpha-D-Glucose. alpha-D-Glucose 6-phosphate + H2O <=> alpha-D-Glucose + Orthophosphate (R01788, EC 3.1.3.9). Catalysed by glucose-6-phosphatase: G6pc1 (114682832), G6pc2 (114701789), G6pc3 (114702219).
* (Man)1 (Ser/Thr)1 <=> (GlcNAc)1 (Man)1 (Ser/Thr)1. UDP-N-acetyl-D-glucosamine + G13027 <=> UDP + G13026 (R07619, EC 2.4.1.-). Catalysed by beta-1,2-N-acetylglucosaminyltransferase: 114690179, Pomgnt1 (114706897).
* (GlcNAc)1 (Man)1 (Ser/Thr)1 <=> (GlcNAc)2 (Man)1 (Ser/Thr)1. UDP-N-acetyl-D-glucosamine + G13026 <=> UDP + G13028 (R07621, EC 2.4.1.-). Catalysed by mannosyl alpha-1,6-glycoprotein beta-1,6-N-acetyl-glucosaminyltransferase, isozyme B: Mgat5b.
* CTP <=> CMP. CTP + H2O <=> CMP + Diphosphate (R00515, EC 3.6.1.9). Catalysed by ectonucleotide pyrophosphatase/phosphodiesterase family member 1/3: Enpp3, Enpp1.
* CMP <=> Cytidine. CMP + H2O <=> Cytidine + Orthophosphate (R00511, EC 3.1.3.5, 3.1.3.91). Catalysed by 5'-nucleotidase: Nt5c1a, Nt5m, 114692019, Nt5c2, 114703286, Nt5c; 5'-nucleotidase: Nt5e; 7-methylguanosine nucleotidase: Nt5c3a (114686841), Nt5c3b (114687701).
* Cytidine <=> Uridine. Cytidine + H2O <=> Uridine + Ammonia (R01878, EC 3.5.4.5). Catalysed by cytidine deaminase: Cda (114697192); cytidine deaminase: Cdadc1 (114693836).
* Malonate <=> Malonyl-CoA. ATP + Malonate + CoA <=> AMP + Diphosphate + Malonyl-CoA (R12300, EC 6.2.1.76, 6.2.1.-). Catalysed by malonyl-CoA/methylmalonyl-CoA synthetase: Acsf3.
* CMP <=> Cytidine. ATP + Cytidine <=> ADP + CMP (R00513, EC 2.7.1.48). Catalysed by uridine kinase: Uck2 (114689917), Uck1 (114703795), Uckl1 (114704160).
* CMP <=> Cytidine. UTP + Cytidine <=> UDP + CMP (R00516). Catalysed by uridine kinase: Uck2, Uck1, Uckl1.
* CMP <=> Cytidine. GTP + Cytidine <=> GDP + CMP (R00517, EC 2.7.1.48). Catalysed by uridine kinase: Uck2, Uck1, Uckl1.
* CMP <=> Cytidine. dATP + Cytidine <=> dADP + CMP (R01548). Catalysed by uridine kinase: Uck2, Uck1, Uckl1.
* CMP <=> Cytidine. dGTP + Cytidine <=> dGDP + CMP (R02091). Catalysed by uridine kinase: Uck2, Uck1, Uckl1.
* CMP <=> Cytidine. dCTP + Cytidine <=> dCDP + CMP (R02371). Catalysed by uridine kinase: Uck2, Uck1, Uckl1.
* CMP <=> Cytidine. dUTP + Cytidine <=> dUDP + CMP (R02372). Catalysed by uridine kinase: Uck2, Uck1, Uckl1.
* CTP <=> CDP. CTP + H2O <=> CDP + Orthophosphate (R00569, EC 3.6.1.5). Catalysed by apyrase: Entpd3, Entpd8, Entpd1.
* CDP <=> CMP. ATP + CMP <=> ADP + CDP (R00512, EC 2.7.4.14). Catalysed by UMP-CMP kinase: 114685781, Cmpk1; UMP-CMP kinase 2, mitochondrial: Cmpk2.
* CDP <=> CMP. CDP + H2O <=> CMP + Orthophosphate (R00514, EC 3.6.1.5). Catalysed by apyrase: Entpd3, Entpd8, Entpd1.
* dCTP <=> dCMP. dCTP + H2O <=> dCMP + Diphosphate (R01668, EC 3.6.1.12). Catalysed by dCTP diphosphatase: Dctpp1 (114704431).
* UTP <=> UDP. UTP + H2O <=> UDP + Orthophosphate (R00159, EC 3.6.1.5). Catalysed by apyrase: Entpd3, Entpd8, Entpd1.
* dUDP <=> dUMP. ATP + dUMP <=> ADP + dUDP (R02098, EC 2.7.4.9). Catalysed by dTMP kinase: Dtymk.
* dUMP <=> dCMP. dCMP + H2O <=> dUMP + Ammonia (R01663, EC 3.5.4.12). Catalysed by dCMP deaminase: Dctd (114681186).
* L-Lysine + Biotin <=> Biocytin. Biocytin + H2O <=> Biotin + L-Lysine (R01077, EC 3.5.1.12). Catalysed by biotinidase: Btd (114708166).
* D-Proline <=> 1-Pyrroline-2-carboxylate. D-Proline + Oxygen <=> 1-Pyrroline-2-carboxylate + Hydrogen peroxide (R02894, EC 1.4.3.3). Catalysed by D-amino-acid oxidase: Dao.
* Cadaverine <=> 5-Aminopentanal. Cadaverine + H2O + Oxygen <=> 5-Aminopentanal + Ammonia + Hydrogen peroxide (R06740, EC 1.4.3.21). Catalysed by primary-amine oxidase: Aoc3 (114682821), Aoc2 (114682828).
* (S)-2,3,4,5-Tetrahydropyridine-2-carboxylate <=> L-Pipecolate. L-Pipecolate + Oxygen <=> (S)-2,3,4,5-Tetrahydropyridine-2-carboxylate + Hydrogen peroxide (R02204, EC 1.5.3.7). Catalysed by sarcosine oxidase / L-pipecolate oxidase: Pipox.
* L-Serine <=> D-Serine (R00589, EC 5.1.1.18). Catalysed by serine racemase: Srr (114691421).
* L-Serine <=> Dehydroalanine. L-Serine <=> Dehydroalanine + H2O (R00590, EC 4.3.1.17). Catalysed by L-serine/L-threonine ammonia-lyase: Sds, Sdsl.
* L-Serine <=> L-Cysteine. L-Serine + Hydrogen sulfide <=> L-Cysteine + H2O (R00891, EC 4.2.1.22). Catalysed by cystathionine beta-synthase: Cbs.
* L-Serine <=> 5,10-Methylenetetrahydromethanopterin. L-Serine + 5,6,7,8-Tetrahydromethanopterin <=> 5,10-Methylenetetrahydromethanopterin + Glycine + H2O (R09099, EC 2.1.2.1). Catalysed by glycine hydroxymethyltransferase: Shmt1, Shmt2.
* N-Acetyl-D-glucosamine <=> N-Acetyl-D-mannosamine (R01207, EC 5.1.3.8). Catalysed by N-acylglucosamine 2-epimerase: Renbp (114706216).
* Chitobiose <=> N-Acetyl-D-glucosamine. Chitobiose + H2O <=> 2 N-Acetyl-D-glucosamine (R00022, EC 3.2.1.52). Catalysed by hexosaminidase: Hexb, Hexa.
* Uroporphyrinogen I <=> Coproporphyrinogen I. Uroporphyrinogen I <=> Coproporphyrinogen I + 4 CO2 (R04972, EC 4.1.1.37). Catalysed by uroporphyrinogen decarboxylase: 114687495, Urod.
* Heme <=> Biliverdin. Heme + 3 [Reduced NADPH---hemoprotein reductase] + 3 Oxygen <=> Biliverdin + CO + Fe2+ + 3 [Oxidized NADPH---hemoprotein reductase] + 3 H2O (R00311, EC 1.14.14.18). Catalysed by heme oxygenase 1: Hmox1 (114681400); heme oxygenase 2: Hmox2 (114710646).
* Heme <=> Cytochrome c. Cytochrome c <=> Apocytochrome c + Heme (R02480, EC 4.4.1.17). Catalysed by cytochrome c heme-lyase: 114704615.
* Heme <=> Heme O. Heme + H2O + trans,trans-Farnesyl diphosphate <=> Heme O + Diphosphate (R07411, EC 2.5.1.141). Catalysed by heme o synthase: 114693111.
* Heme O <=> Heme A. Heme O + H2O + 2 Acceptor <=> Heme A + 2 Reduced acceptor (R07412, EC 1.17.99.9). Catalysed by heme a synthase: Cox15 (114706436).
* L-Proline <=> Hydroxyproline. L-Proline + 2-Oxoglutarate + Oxygen <=> Hydroxyproline + Succinate + CO2 (R01252, EC 1.14.11.2). Catalysed by prolyl 4-hydroxylase: P4ha3 (114698718), P4ha2 (114700393), P4ha1 (114708873).
* Hydroxyproline <=> L-1-Pyrroline-3-hydroxy-5-carboxylate. Hydroxyproline + NAD+ <=> L-1-Pyrroline-3-hydroxy-5-carboxylate + NADH + H+ (R03291, EC 1.5.1.2). Catalysed by pyrroline-5-carboxylate reductase: Pycr1, Pycr3, Pycr2.
* Hydroxyproline <=> L-1-Pyrroline-3-hydroxy-5-carboxylate. Hydroxyproline + NADP+ <=> L-1-Pyrroline-3-hydroxy-5-carboxylate + NADPH + H+ (R03293, EC 1.5.1.2). Catalysed by pyrroline-5-carboxylate reductase: Pycr1, Pycr3, Pycr2.
* Hydroxyproline <=> L-1-Pyrroline-3-hydroxy-5-carboxylate. Hydroxyproline + Quinone <=> L-1-Pyrroline-3-hydroxy-5-carboxylate + Hydroquinone (R03295, EC 1.5.5.3). Catalysed by hydroxyproline dehydrogenase: Prodh2 (114681696).
* alpha-D-Ribose 1-phosphate <=> D-Ribose 5-phosphate (R01057, EC 5.4.2.2, 5.4.2.7). Catalysed by phosphoglucomutase: Pgm1; phosphoglucomutase / phosphopentomutase: Pgm2.
* UMP <=> UTP. UTP + H2O <=> UMP + Diphosphate (R00662, EC 3.6.1.9). Catalysed by ectonucleotide pyrophosphatase/phosphodiesterase family member 1/3: Enpp3, Enpp1.
* UMP <=> Uridine. UMP + H2O <=> Uridine + Orthophosphate (R00963, EC 3.1.3.5). Catalysed by 5'-nucleotidase: Nt5c1a, Nt5m, 114692019, Nt5c2, 114703286, Nt5c; 5'-nucleotidase: Nt5e.
* UMP <=> Uridine. UTP + Uridine <=> UDP + UMP (R00967). Catalysed by uridine kinase: Uck2, Uck1, Uckl1.
* UMP <=> Uridine. GTP + Uridine <=> GDP + UMP (R00968, EC 2.7.1.48). Catalysed by uridine kinase: Uck2, Uck1, Uckl1.
* UMP <=> Uridine. ITP + Uridine <=> IDP + UMP (R00970). Catalysed by uridine kinase: Uck2, Uck1, Uckl1.
* UMP <=> Uridine. dGTP + Uridine <=> dGDP + UMP (R01880). Catalysed by uridine kinase: Uck2, Uck1, Uckl1.
* UMP <=> Uridine. dTTP + Uridine <=> dTDP + UMP (R02097). Catalysed by uridine kinase: Uck2, Uck1, Uckl1.
* UMP <=> Uridine. dCTP + Uridine <=> dCDP + UMP (R02327). Catalysed by uridine kinase: Uck2, Uck1, Uckl1.
* UMP <=> Uridine. dUTP + Uridine <=> dUDP + UMP (R02332). Catalysed by uridine kinase: Uck2, Uck1, Uckl1.
* Riboflavin <=> FMN. FMN + H2O <=> Riboflavin + Orthophosphate (R00548, EC 3.1.3.2). Catalysed by tartrate-resistant acid phosphatase type 5: Acp5 (114695261); low molecular weight phosphotyrosine protein phosphatase: Acp1, 114683985, 114688175, 114699378; lysosomal acid phosphatase: Acp2 (114699686).
* FAD <=> FMN. FAD + H2O <=> AMP + FMN (R00160, EC 3.6.1.9). Catalysed by ectonucleotide pyrophosphatase/phosphodiesterase family member 1/3: Enpp3, Enpp1.
* Thiamin diphosphate <=> Thiamin monophosphate. Thiamin diphosphate + H2O <=> Thiamin monophosphate + Orthophosphate (R00615, EC 3.6.1.15). Catalysed by nucleoside-triphosphatase: Ntpcr.
* Thiamin diphosphate <=> Thiamin triphosphate. Thiamin triphosphate + H2O <=> Thiamin diphosphate + Orthophosphate (R00618, EC 3.6.1.28). Catalysed by thiamine-triphosphatase: Thtpa (114708766).
* Thiamin diphosphate <=> Thiamin triphosphate. Thiamin diphosphate + ADP <=> Thiamin triphosphate + AMP (R11319, EC 2.7.4.3). Catalysed by adenylate kinase: Ak2, 114687909, 114688819, Ak4, Ak5, Ak7, Ak8, Ak1.
